One subsystem of AGORA2 Salmonella enterica subsp enterica serovar Newport str CVM 19536, a genome-scale metabolic model of Salmonella enterica subsp enterica serovar Newport str CVM 19536, version 2.01: 3 reactions and 2 genes.

reaction | equation | compartment | EC | gene rule | PMID
Glycodeoxycholate hydrolysis by bile salt hydrolase (EC 3.5.1.24), periplasmatic | Glycodeoxycholic Acid + H2O => deoxycholic acid + Glycine + H+ | periplasm | - | - | -
rxn03289 | 3alpha,7alpha,12alpha,24-Tetrahydroxy-5beta-cholestanoyl-CoA + NAD+ <=> 3alpha,7alpha,12alpha-trihydroxy-24-oxo-5beta-cholestan-26-oyl-CoA(4-) + H+ + NADH | cytosol | - | SEEN536_RS28490 or SEEN536_RS42015 | -
Taurodeoxycholate hydrolysis by bile salt hydrolase (EC 3.5.1.24), periplasmatic | H2O + Taurodeoxycholic acid => deoxycholic acid + Taurine | periplasm | - | - | -

Genes: SEEN536_RS28490, SEEN536_RS42015

Subsystem: Bile acid metabolism